Lysine metabolism in Salmonella enterica subsp enterica serovar Typhimurium str STm4
Subsystem of AGORA2 Salmonella enterica subsp enterica serovar Typhimurium str STm4, a genome-scale metabolic model of Salmonella enterica subsp enterica serovar Typhimurium str STm4, version 2.01. It holds 22 reactions and 24 genes.

1. 2-oxodipate:lipoamide 2-oxidoreductase(decarboxylating and acceptor-succinylating)
   2-oxoadipate(2-) + CoA + NAD+ → CO2 + glutaryl-CoA(5-) + NADH  (cytosol)
   Genes: WP_000972957.1

2. Lysine biosynthesis AAA pathway 2/AcetylCoA to Lysine
   N2-Acetyl-L-aminoadipyl-delta-phosphate + NADPH → N2-Acetyl-L-aminoadipate semialdehyde + NADP+ + phosphate  (cytosol)
   Genes: B574_RS35275 or WP_000799940.1 or WP_001289141.1

3. N2-(D-1-carboxylethyl)-L-lysine:NADP+ oxidoreductase (L-lysine-forming)
   H2O + Lysopine + NADP+ ⇌ H+ + L-lysine + NADPH + Pyruvate  (cytosol)
   Genes: B574_RS39875 or WP_000412195.1

4. Lysine 2,3-aminomutase (EC 5.4.3.2)
   L-lysine ⇌ (3S)-3,6-Diaminohexanoate  (cytosol)
   Genes: B574_RS36325

5. lysine decarboxylase, EC 4.1.1.18
   H+ + L-lysine → 1,5-Diaminopentane + CO2  (cytosol)
   Genes: (WP_001278579.1 or WP_000978690.1) or B574_RS48085 or B574_RS37915

6. Cadaverine aminotranferase
   1,5-Diaminopentane + 2-Oxoglutarate → L-glutamate + H2O + H+ + Piperideine  (cytosol)

7. 5-aminopentanoate:2-oxoglutarate aminotransferase, EC 2.6.1.48
   5-Aminopentanoate + 2-Oxoglutarate ⇌ L-glutamate + 5-Oxopentanoate  (cytosol)

8. succinyldiaminopimelate transaminase, EC 2.6.1.17
   2-Oxoglutarate + N-Succinyl-LL-2,6-diaminoheptanedioate ⇌ L-glutamate + N-Succinyl-2-L-amino-6-oxoheptanedioate  (cytosol)
   Genes: 1218146.3.3526_8.peg

9. glutarate-semialdehyde:NAD+ oxidoreductase, EC 1.2.1.20
   H2O + NAD+ + 5-Oxopentanoate ⇌ Glutarate + 2 H+ + NADH  (cytosol)

10. glutaryl-CoA synthetase, EC 6.2.1.6
   ATP + CoA + Glutarate → ADP + glutaryl-CoA(5-) + phosphate  (cytosol)

11. Piperideine dehydrogenase, EC 1.5.1
   2 H2O + NAD+ + Piperideine → 5-Aminopentanoate + H+ + NADH  (cytosol)

12. Lysine racemase
   L-lysine ⇌ D-lysine  (cytosol)
   Genes: B574_RS46435 or B574_RS47210

13. D-2,6-Diaminohexanoic acid 5,6-aminomutase
   D-lysine ⇌ 2,5-Diaminohexanoate  (cytosol)
   Genes: WP_000045268.1

14. 4-hydroxy-tetrahydrodipicolinate synthase
   L-Aspartate 4-semialdehyde + Pyruvate ⇌ 4-hydroxy-tetrahydrodipicolinate + H2O + H+  (cytosol)
   Genes: 1218146.3.2562.peg

15. 4-hydroxy-tetrahydrodipicolinate reductase
   4-hydroxy-tetrahydrodipicolinate + H+ + NADH ⇌ H2O + NAD+ + 2,3,4,5-Tetrahydrodipicolinate  (cytosol)
   Genes: 1218146.3.9.peg

16. tetrahydrodipicolinate succinylase, EC 2.3.1.117
   H2O + Succinyl-CoA + 2,3,4,5-Tetrahydrodipicolinate → CoA + N-Succinyl-2-L-amino-6-oxoheptanedioate  (cytosol)
   Genes: 1218146.3.174.peg

17. N-acetyl-L,L-diaminopimelate deacetylase, EC 3.5.1.47
   H2O + N6-Acetyl-LL-2,6-diaminoheptanedioate ⇌ LL-2,6-Diaminoheptanedioate + Acetate  (cytosol)
   Genes: 1218146.3.3995_17.peg

18. diaminopimelate epimerase, EC 5.1.1.7
   LL-2,6-Diaminoheptanedioate ⇌ meso-2,6-Diaminoheptanedioate  (cytosol)
   Genes: WP_001160671.1 or B574_RS47380

19. diaminopimelate decarboxylase, EC 4.1.1.20
   meso-2,6-Diaminoheptanedioate + H+ → CO2 + L-lysine  (cytosol)
   Genes: 1218146.3.2271_21.peg

20. HMR 6975, EC 2.1.1.43
   S-Adenosyl-L-methionine + Peptidyl-L-lysine → Protein N6-Methyl-L-Lysine + S-Adenosyl-L-homocysteine  (cytosol)
   Genes: B574_RS46985

21. S-Adenosyl-L-Methionine:Cytochrome-C-L-Lysine N6-Methyltransferase, EC 2.1.1.43
   Protein N6-Methyl-L-Lysine + S-Adenosyl-L-methionine → Protein N6,N6-dimethyl-L-lysine + S-Adenosyl-L-homocysteine  (cytosol)
   Genes: B574_RS46985

22. succinyl-diaminopimelate desuccinylase, EC 3.5.1.18
   H2O + N-Succinyl-LL-2,6-diaminoheptanedioate → LL-2,6-Diaminoheptanedioate + Succinate  (cytosol)
   Genes: 1218146.3.2556.peg